One subsystem of AGORA2 Bacteroides fragilis CL07T00C01, a genome-scale metabolic model of Bacteroides fragilis CL07T00C01, version 2.01: 585 reactions (part 3 of 3).

389. Morphine diffusion extracellular to periplasm
   Morphine [extracellular space] <=> Morphine [periplasm]

390. Metronidazole Beta-D-Glucuronide diffusion extracellular to periplasm
   Metronidazole Beta-D-Glucuronide [extracellular space] <=> Metronidazole Beta-D-Glucuronide [periplasm]

391. Metronidazole diffusion extracellular to periplasm
   Metronidazole [extracellular space] <=> Metronidazole [periplasm]

392. Sodium diffusion extracellular to periplasm
   Sodium [extracellular space] <=> Sodium [periplasm]

393. Sodium Proton Antiporter (H:Na Is 1:1), periplasmatic
   H+ [periplasm] + Sodium [cytosol] <=> H+ [cytosol] + Sodium [periplasm]

394. Transport of Ammonium ion, periplasmatic
   Ammonium [periplasm] <=> Ammonium [cytosol]

395. Ammonium diffusion extracellular to periplasm
   Ammonium [extracellular space] <=> Ammonium [periplasm]

396. Nitrite diffusion extracellular to periplasm
   Nitrite [extracellular space] <=> Nitrite [periplasm]

397. Nisoldipine (M5) Glucuronide diffusion extracellular to periplasm
   Nisoldipine (M5) Glucuronide [extracellular space] <=> Nisoldipine (M5) Glucuronide [periplasm]

398. Nisoldipine (M5) diffusion extracellular to periplasm
   Nisoldipine (M5) [extracellular space] <=> Nisoldipine (M5) [periplasm]

399. Norverapamil Glucuronide diffusion extracellular to periplasm
   Norverapamil Glucuronide [extracellular space] <=> Norverapamil Glucuronide [periplasm]

400. Norverapamil diffusion extracellular to periplasm
   Norverapamil [extracellular space] <=> Norverapamil [periplasm]

401. N-Hydroxylated Phenacetin Glucuronide diffusion extracellular to periplasm
   N-Hydroxylated Phenacetin Glucuronide [extracellular space] <=> N-Hydroxylated Phenacetin Glucuronide [periplasm]

402. N-Hydroxylated Phenacetin diffusion extracellular to periplasm
   N-Hydroxylated Phenacetin [extracellular space] <=> N-Hydroxylated Phenacetin [periplasm]

403. O2 transport in via diffusion, periplasmatic
   O2 [periplasm] => O2 [cytosol]

404. O2 diffusion extracellular to periplasm
   O2 [extracellular space] <=> O2 [periplasm]

405. O-Desmethylepigalantamine Glucuronide diffusion extracellular to periplasm
   O-Desmethylepigalantamine Glucuronide [extracellular space] <=> O-Desmethylepigalantamine Glucuronide [periplasm]

406. O-Desmethylepigalantamine diffusion extracellular to periplasm
   O-Desmethylepigalantamine [extracellular space] <=> O-Desmethylepigalantamine [periplasm]

407. O-Desmethylgalantamine Glucuronide diffusion extracellular to periplasm
   O-Desmethylgalantamine Glucuronide [extracellular space] <=> O-Desmethylgalantamine Glucuronide [periplasm]

408. O-Desmethylgalantamine diffusion extracellular to periplasm
   O-Desmethylgalantamine [extracellular space] <=> O-Desmethylgalantamine [periplasm]

409. Etravarine Monohydroxylated Glucuronide (M7) diffusion extracellular to periplasm
   Etravarine Monohydroxylated Glucuronide (M7) [extracellular space] <=> Etravarine Monohydroxylated Glucuronide (M7) [periplasm]

410. Etravarine Monohydroxylated (M1, M2, M3) diffusion extracellular to periplasm
   Etravarine Monohydroxylated (M1, M2, M3) [extracellular space] <=> Etravarine Monohydroxylated (M1, M2, M3) [periplasm]

411. Phenobarbital O-Glucuronide diffusion extracellular to periplasm
   Phenobarbital O-Glucuronide [extracellular space] <=> Phenobarbital O-Glucuronide [periplasm]

412. P-Hydroxyphenobarbital diffusion extracellular to periplasm
   P-Hydroxyphenobarbital [extracellular space] <=> P-Hydroxyphenobarbital [periplasm]

413. phenylacetate diffusion extracellular to periplasm
   phenylacetate [extracellular space] <=> phenylacetate [periplasm]

414. phenylacetate transport in via proton symporter, periplasmatic
   H+ [periplasm] + phenylacetate [periplasm] <=> H+ [cytosol] + phenylacetate [cytosol]

415. Lead diffusion extracellular to periplasm
   Lead [extracellular space] <=> Lead [periplasm]

416. Lead (Pb+2) ABC transporter, periplasmatic
   ATP [cytosol] + H2O [cytosol] + Lead [cytosol] => ADP [cytosol] + H+ [cytosol] + Lead [periplasm] + phosphate [cytosol]

417. p-Cresol diffusion extracellular to periplasm
   p-Cresol [extracellular space] <=> p-Cresol [periplasm]

418. p-cresol transport via proton symport, periplasmatic
   H+ [periplasm] + p-Cresol [periplasm] <=> H+ [cytosol] + p-Cresol [cytosol]

419. Protoheme diffusion extracellular to periplasm
   Protoheme [extracellular space] <=> Protoheme [periplasm]

420. Heme transport via ABC system, periplasmatic
   ATP [cytosol] + H2O [cytosol] + Protoheme [periplasm] => ADP [cytosol] + H+ [cytosol] + Protoheme [cytosol] + phosphate [cytosol]

421. L-phenylalanine diffusion extracellular to periplasm
   L-phenylalanine [extracellular space] <=> L-phenylalanine [periplasm]

422. L-phenylalanine reversible transport via proton symport, periplasmatic
   H+ [periplasm] + L-phenylalanine [periplasm] <=> H+ [cytosol] + L-phenylalanine [cytosol]

423. 3-(3-Hydroxyphenyl)Propionate Glucuronide diffusion extracellular to periplasm
   3-(3-Hydroxyphenyl)Propionate Glucuronide [extracellular space] <=> 3-(3-Hydroxyphenyl)Propionate Glucuronide [periplasm]

424. p-hydroxyphenylpropionic acid diffusion extracellular to periplasm
   p-hydroxyphenylpropionic acid [extracellular space] <=> p-hydroxyphenylpropionic acid [periplasm]

425. Phenacetin Glucuronide diffusion extracellular to periplasm
   Phenacetin Glucuronide [extracellular space] <=> Phenacetin Glucuronide [periplasm]

426. Pimelate diffusion extracellular to periplasm
   Pimelate [extracellular space] <=> Pimelate [periplasm]

427. pimelate transport via diffusion, reversible, periplasmatic
   Pimelate [periplasm] <=> Pimelate [cytosol]

428. phosphate transport via ABC system, periplasmatic
   ATP [cytosol] + H2O [cytosol] + phosphate [periplasm] => ADP [cytosol] + H+ [cytosol] + 2 phosphate [cytosol]

429. PIt6b irreversible, periplasmatic
   H+ [periplasm] + phosphate [periplasm] => H+ [cytosol] + phosphate [cytosol]

430. PIt7ir, periplasmatic
   3 Sodium [periplasm] + phosphate [periplasm] => 3 Sodium [cytosol] + phosphate [cytosol]

431. hydrogenphosphate diffusion extracellular to periplasm
   phosphate [extracellular space] <=> phosphate [periplasm]

432. Propionate transport via proton symport reversible, periplasmatic
   H+ [cytosol] + Propionate [cytosol] <=> H+ [periplasm] + Propionate [periplasm]

433. propionate diffusion extracellular to periplasm
   Propionate [extracellular space] <=> Propionate [periplasm]

434. Diphosphate export via proton symport, periplasmatic
   H+ [cytosol] + Diphosphate [cytosol] => H+ [periplasm] + Diphosphate [periplasm]

435. Diphosphate diffusion extracellular to periplasm
   Diphosphate [extracellular space] <=> Diphosphate [periplasm]

436. Probenecid Acyl Beta-D-Glucuronide diffusion extracellular to periplasm
   Probenecid Acyl Beta-D-Glucuronide [extracellular space] <=> Probenecid Acyl Beta-D-Glucuronide [periplasm]

437. Probenecid diffusion extracellular to periplasm
   Probenecid [extracellular space] <=> Probenecid [periplasm]

438. Prontosil Glucuronide diffusion extracellular to periplasm
   Prontosil Glucuronide [extracellular space] <=> Prontosil Glucuronide [periplasm]

439. Prontosil diffusion extracellular to periplasm
   Prontosil [extracellular space] <=> Prontosil [periplasm]

440. Propranolol Glucuronide diffusion extracellular to periplasm
   Propranolol Glucuronide [extracellular space] <=> Propranolol Glucuronide [periplasm]

441. Propranolol diffusion extracellular to periplasm
   Propranolol [extracellular space] <=> Propranolol [periplasm]

442. L-proline diffusion extracellular to periplasm
   L-proline [extracellular space] <=> L-proline [periplasm]

443. proline transporter, periplasmatic
   Sodium [periplasm] + L-proline [periplasm] <=> Sodium [cytosol] + L-proline [cytosol]

444. Paroxetine Mii Glucuronide diffusion extracellular to periplasm
   Paroxetine Mii Glucuronide [extracellular space] <=> Paroxetine Mii Glucuronide [periplasm]

445. Paroxetine Mii diffusion extracellular to periplasm
   Paroxetine Mii [extracellular space] <=> Paroxetine Mii [periplasm]

446. Paroxetine Mi Glucuronide diffusion extracellular to periplasm
   Paroxetine Mi Glucuronide [extracellular space] <=> Paroxetine Mi Glucuronide [periplasm]

447. Paroxetine Mi diffusion extracellular to periplasm
   Paroxetine Mi [extracellular space] <=> Paroxetine Mi [periplasm]

448. Putrescine diffusion extracellular to periplasm
   Putrescine [extracellular space] <=> Putrescine [periplasm]

449. Putrescine-ABC transport, periplasmatic, EC 3.6.3.31
   ATP [cytosol] + H2O [cytosol] + Putrescine [periplasm] => ADP [cytosol] + H+ [cytosol] + phosphate [cytosol] + Putrescine [cytosol]

450. putrescine excretion (cytosol to extracellular), periplasmatic
   Putrescine [cytosol] => Putrescine [periplasm]

451. pitavastatin-glucuronide diffusion extracellular to periplasm
   pitavastatin-glucuronide [extracellular space] <=> pitavastatin-glucuronide [periplasm]

452. pitavastatin diffusion extracellular to periplasm
   pitavastatin [extracellular space] <=> pitavastatin [periplasm]

453. pravastatin glucuronide diffusion extracellular to periplasm
   pravastatin glucuronide [extracellular space] <=> pravastatin glucuronide [periplasm]

454. pravastatin diffusion extracellular to periplasm
   pravastatin [extracellular space] <=> pravastatin [periplasm]

455. Lactam N-Glucuronide Of R406 diffusion extracellular to periplasm
   Lactam N-Glucuronide Of R406 [extracellular space] <=> Lactam N-Glucuronide Of R406 [periplasm]

456. R406 diffusion extracellular to periplasm
   R406 [extracellular space] <=> R406 [periplasm]

457. Glucuronide R529 diffusion extracellular to periplasm
   Glucuronide R529 [extracellular space] <=> Glucuronide R529 [periplasm]

458. R529 diffusion extracellular to periplasm
   R529 [extracellular space] <=> R529 [periplasm]

459. R788 (Fostamatinib) diffusion extracellular to periplasm
   R788 (Fostamatinib) [extracellular space] <=> R788 (Fostamatinib) [periplasm]

460. Raffinose diffusion extracellular to periplasm
   Raffinose [extracellular space] <=> Raffinose [periplasm]

461. raffinose transport via ABC system (import), periplasmatic
   ATP [cytosol] + H2O [cytosol] + Raffinose [periplasm] => ADP [cytosol] + H+ [cytosol] + phosphate [cytosol] + Raffinose [cytosol]

462. regorafenib-N-?î?Ö-glucuronide diffusion extracellular to periplasm
   regorafenib-N-ß-glucuronide [extracellular space] <=> regorafenib-N-ß-glucuronide [periplasm]

463. Regorafenib diffusion extracellular to periplasm
   Regorafenib [extracellular space] <=> Regorafenib [periplasm]

464. Repaglinide Acyl-Beta-D-Glucuronide diffusion extracellular to periplasm
   Repaglinide Acyl-Beta-D-Glucuronide [extracellular space] <=> Repaglinide Acyl-Beta-D-Glucuronide [periplasm]

465. Repaglinide diffusion extracellular to periplasm
   Repaglinide [extracellular space] <=> Repaglinide [periplasm]

466. SKF 104557 Carbamyl Glucuronide diffusion extracellular to periplasm
   SKF 104557 Carbamyl Glucuronide [extracellular space] <=> SKF 104557 Carbamyl Glucuronide [periplasm]

467. SKF 104557  (N-Despropyl Ropinirole) diffusion extracellular to periplasm
   SKF 104557 (N-Despropyl Ropinirole) [extracellular space] <=> SKF 104557 (N-Despropyl Ropinirole) [periplasm]

468. SKF 96990 Glucuronide diffusion extracellular to periplasm
   SKF 96990 Glucuronide [extracellular space] <=> SKF 96990 Glucuronide [periplasm]

469. SKF 96990 diffusion extracellular to periplasm
   SKF 96990 [extracellular space] <=> SKF 96990 [periplasm]

470. SKF 89124 Glucuronide diffusion extracellular to periplasm
   SKF 89124 Glucuronide [extracellular space] <=> SKF 89124 Glucuronide [periplasm]

471. Hydroxy Ropinirole diffusion extracellular to periplasm
   Hydroxy Ropinirole [extracellular space] <=> Hydroxy Ropinirole [periplasm]

472. rosuvastatin-glucuronide diffusion extracellular to periplasm
   rosuvastatin-glucuronide [extracellular space] <=> rosuvastatin-glucuronide [periplasm]

473. rosuvastatin diffusion extracellular to periplasm
   rosuvastatin [extracellular space] <=> rosuvastatin [periplasm]

474. R-6-Hydroxywarfarin Glucuronate diffusion extracellular to periplasm
   R-6-Hydroxywarfarin Glucuronate [extracellular space] <=> R-6-Hydroxywarfarin Glucuronate [periplasm]

475. R-6-Hydroxywarfarin diffusion extracellular to periplasm
   R-6-Hydroxywarfarin [extracellular space] <=> R-6-Hydroxywarfarin [periplasm]

476. R-7-Hydroxy Warfarin Glucuronate diffusion extracellular to periplasm
   R-7-Hydroxy Warfarin Glucuronate [extracellular space] <=> R-7-Hydroxy Warfarin Glucuronate [periplasm]

477. R-7-Hydroxywarfarin diffusion extracellular to periplasm
   R-7-Hydroxywarfarin [extracellular space] <=> R-7-Hydroxywarfarin [periplasm]

478. R-8-Hydroxywarfarin Glucuronate diffusion extracellular to periplasm
   R-8-Hydroxywarfarin Glucuronate [extracellular space] <=> R-8-Hydroxywarfarin Glucuronate [periplasm]

479. R-8-Hydroxywarfarin diffusion extracellular to periplasm
   R-8-Hydroxywarfarin [extracellular space] <=> R-8-Hydroxywarfarin [periplasm]

480. Sb-611855 (Intermediate Of M3) diffusion extracellular to periplasm
   Sb-611855 (Intermediate Of M3) [extracellular space] <=> Sb-611855 (Intermediate Of M3) [periplasm]

481. Sb_Y (Intermediate Of M4) diffusion extracellular to periplasm
   Sb_Y (Intermediate Of M4) [extracellular space] <=> Sb_Y (Intermediate Of M4) [periplasm]

482. SCH 488128 diffusion extracellular to periplasm
   SCH 488128 [extracellular space] <=> SCH 488128 [periplasm]

483. SCH 57871 Glucuronide diffusion extracellular to periplasm
   SCH 57871 Glucuronide [extracellular space] <=> SCH 57871 Glucuronide [periplasm]

484. SCH 57871 diffusion extracellular to periplasm
   SCH 57871 [extracellular space] <=> SCH 57871 [periplasm]

485. L-serine diffusion extracellular to periplasm
   L-serine [extracellular space] <=> L-serine [periplasm]

486. L-serine reversible transport via proton symport, periplasmatic
   H+ [periplasm] + L-serine [periplasm] <=> H+ [cytosol] + L-serine [cytosol]

487. Nw 1689 Acyl Glucuronide diffusion extracellular to periplasm
   Nw 1689 Acyl Glucuronide [extracellular space] <=> Nw 1689 Acyl Glucuronide [periplasm]

488. Nw 1689 (N-Dealkylated Safinamide) diffusion extracellular to periplasm
   Nw 1689 (N-Dealkylated Safinamide) [extracellular space] <=> Nw 1689 (N-Dealkylated Safinamide) [periplasm]

489. Sulfathiazole Glucuronide diffusion extracellular to periplasm
   Sulfathiazole Glucuronide [extracellular space] <=> Sulfathiazole Glucuronide [periplasm]

490. Sulfathiazole diffusion extracellular to periplasm
   Sulfathiazole [extracellular space] <=> Sulfathiazole [periplasm]

491. Siroheme diffusion extracellular to periplasm
   Siroheme [extracellular space] <=> Siroheme [periplasm]

492. Siroheme transport via ABC system, periplasmatic
   ATP [cytosol] + H2O [cytosol] + Siroheme [periplasm] => ADP [cytosol] + H+ [cytosol] + phosphate [cytosol] + Siroheme [cytosol]

493. simvastatin-acyl-glucuronide diffusion extracellular to periplasm
   simvastatin-acyl-glucuronide [extracellular space] <=> simvastatin-acyl-glucuronide [periplasm]

494. 2-Sulfamoylacetylphenol Glucuronide diffusion extracellular to periplasm
   2-Sulfamoylacetylphenol Glucuronide [extracellular space] <=> 2-Sulfamoylacetylphenol Glucuronide [periplasm]

495. 2-Sulfamoylacetylphenol diffusion extracellular to periplasm
   2-Sulfamoylacetylphenol [extracellular space] <=> 2-Sulfamoylacetylphenol [periplasm]

496. simvastatin dihydroxy acid form diffusion extracellular to periplasm
   simvastatin dihydroxy acid form [extracellular space] <=> simvastatin dihydroxy acid form [periplasm]

497. SN38 glucuronide diffusion extracellular to periplasm
   SN38 glucuronide [extracellular space] <=> SN38 glucuronide [periplasm]

498. SN-38 diffusion extracellular to periplasm
   SN-38 [extracellular space] <=> SN-38 [periplasm]

499. sulfate diffusion extracellular to periplasm
   sulfate [extracellular space] <=> sulfate [periplasm]

500. sulfate transport in via proton symport, periplasmatic
   H+ [periplasm] + sulfate [periplasm] <=> H+ [cytosol] + sulfate [cytosol]

501. Spermidine diffusion extracellular to periplasm
   Spermidine [extracellular space] <=> Spermidine [periplasm]

502. spermidine transport via ABC system, periplasmatic, EC 3.6.3.31
   ATP [cytosol] + H2O [cytosol] + Spermidine [periplasm] => ADP [cytosol] + H+ [cytosol] + phosphate [cytosol] + Spermidine [cytosol]

503. Sulfinpyrazone Glucuronide diffusion extracellular to periplasm
   Sulfinpyrazone Glucuronide [extracellular space] <=> Sulfinpyrazone Glucuronide [periplasm]

504. Sulfinpyrazone Sulfone Glucuronide diffusion extracellular to periplasm
   Sulfinpyrazone Sulfone Glucuronide [extracellular space] <=> Sulfinpyrazone Sulfone Glucuronide [periplasm]

505. Sulfinpyrazone Sulfone diffusion extracellular to periplasm
   Sulfinpyrazone Sulfone [extracellular space] <=> Sulfinpyrazone Sulfone [periplasm]

506. Sulfinpyrazone diffusion extracellular to periplasm
   Sulfinpyrazone [extracellular space] <=> Sulfinpyrazone [periplasm]

507. Sorivudine diffusion extracellular to periplasm
   Sorivudine [extracellular space] <=> Sorivudine [periplasm]

508. Sorivudine transport in via proton symport, periplasmatic
   H+ [periplasm] + Sorivudine [periplasm] => H+ [cytosol] + Sorivudine [cytosol]

509. Sitagliptin M3 (Ether Glucuronide Conjugate Of A Hydroxylated Derivative) diffusion extracellular to periplasm
   Sitagliptin M3 (Ether Glucuronide Conjugate Of A Hydroxylated Derivative) [extracellular space] <=> Sitagliptin M3 (Ether Glucuronide Conjugate Of A Hydroxylated Derivative) [periplasm]

510. Sitagliptin M4 (N-Carbomyl Glucuronide Conjugate) diffusion extracellular to periplasm
   Sitagliptin M4 (N-Carbomyl Glucuronide Conjugate) [extracellular space] <=> Sitagliptin M4 (N-Carbomyl Glucuronide Conjugate) [periplasm]

511. Sitagliptin diffusion extracellular to periplasm
   Sitagliptin [extracellular space] <=> Sitagliptin [periplasm]

512. starch, structure 1 (1,6-{7[1,4-Glc], 4[1,4-Glc]}) diffusion extracellular to periplasm
   starch, structure 1 (1,6-{7[1,4-Glc], 4[1,4-Glc]}) [extracellular space] <=> starch, structure 1 (1,6-{7[1,4-Glc], 4[1,4-Glc]}) [periplasm]

513. starch, structure 2 (1,6-{2[1,4-Glc], [1,4-Glc]}) diffusion extracellular to periplasm
   starch, structure 2 (1,6-{2[1,4-Glc], [1,4-Glc]}) [extracellular space] <=> starch, structure 2 (1,6-{2[1,4-Glc], [1,4-Glc]}) [periplasm]

514. Stachyose diffusion extracellular to periplasm
   Stachyose [extracellular space] <=> Stachyose [periplasm]

515. stachyose transport via ABC system (import), periplasmatic
   ATP [cytosol] + H2O [cytosol] + Stachyose [periplasm] => ADP [cytosol] + H+ [cytosol] + phosphate [cytosol] + Stachyose [cytosol]

516. Succinate diffusion extracellular to periplasm
   Succinate [extracellular space] <=> Succinate [periplasm]

517. succinate transport via proton symport, periplasmatic
   H+ [periplasm] + Succinate [periplasm] <=> H+ [cytosol] + Succinate [cytosol]

518. Sucrose diffusion extracellular to periplasm
   Sucrose [extracellular space] <=> Sucrose [periplasm]

519. sucrose transport in via proton symport, periplasmatic
   H+ [periplasm] + Sucrose [periplasm] => H+ [cytosol] + Sucrose [cytosol]

520. S-4-Hydroxywarfarin Glucuronate diffusion extracellular to periplasm
   S-4-Hydroxywarfarin Glucuronate [extracellular space] <=> S-4-Hydroxywarfarin Glucuronate [periplasm]

521. S-4-Hydroxywarfarin diffusion extracellular to periplasm
   S-4-Hydroxywarfarin [extracellular space] <=> S-4-Hydroxywarfarin [periplasm]

522. S-6-Hydroxywarfarin Glucuronate diffusion extracellular to periplasm
   S-6-Hydroxywarfarin Glucuronate [extracellular space] <=> S-6-Hydroxywarfarin Glucuronate [periplasm]

523. S-6-Hydroxywarfarin diffusion extracellular to periplasm
   S-6-Hydroxywarfarin [extracellular space] <=> S-6-Hydroxywarfarin [periplasm]

524. N-(2-Methyl-3-Chlorophenyl)-Anthranilic Acid diffusion extracellular to periplasm
   N-(2-Methyl-3-Chlorophenyl)-Anthranilic Acid [extracellular space] <=> N-(2-Methyl-3-Chlorophenyl)-Anthranilic Acid [periplasm]

525. Taurine diffusion extracellular to periplasm
   Taurine [extracellular space] <=> Taurine [periplasm]

526. Taurocholate diffusion extracellular to periplasm
   taurocholate [extracellular space] <=> taurocholate [periplasm]

527. taurochenodeoxycholate diffusion extracellular to periplasm
   taurochenodeoxycholate [extracellular space] <=> taurochenodeoxycholate [periplasm]

528. Taurodeoxycholic acid diffusion extracellular to periplasm
   Taurodeoxycholic acid [extracellular space] <=> Taurodeoxycholic acid [periplasm]

529. Troglitazone Glucuronide diffusion extracellular to periplasm
   Troglitazone Glucuronide [extracellular space] <=> Troglitazone Glucuronide [periplasm]

530. Troglitazone diffusion extracellular to periplasm
   Troglitazone [extracellular space] <=> Troglitazone [periplasm]

531. thiomethyl-sulphoxide-conjugate-acetaminophen diffusion extracellular to periplasm
   thiomethyl-sulphoxide-conjugate-acetaminophen [extracellular space] <=> thiomethyl-sulphoxide-conjugate-acetaminophen [periplasm]

532. Thymidine diffusion extracellular to periplasm
   Thymidine [extracellular space] <=> Thymidine [periplasm]

533. Thymidine Transport in via Proton Symport Reversible, periplasmatic
   H+ [periplasm] + Thymidine [periplasm] <=> H+ [cytosol] + Thymidine [cytosol]

534. Tolfenamic Acid 1A diffusion extracellular to periplasm
   Tolfenamic Acid 1A [extracellular space] <=> Tolfenamic Acid 1A [periplasm]

535. Tolfenamic Acid 1B diffusion extracellular to periplasm
   Tolfenamic Acid 1B [extracellular space] <=> Tolfenamic Acid 1B [periplasm]

536. Tolfenamic Acid 1X diffusion extracellular to periplasm
   Tolfenamic Acid 1X [extracellular space] <=> Tolfenamic Acid 1X [periplasm]

537. Tolfenamic Acid 2A diffusion extracellular to periplasm
   Tolfenamic Acid 2A [extracellular space] <=> Tolfenamic Acid 2A [periplasm]

538. Tolfenamic Acid 2 diffusion extracellular to periplasm
   Tolfenamic Acid 2 [extracellular space] <=> Tolfenamic Acid 2 [periplasm]

539. Tolfenamic Acid 3 diffusion extracellular to periplasm
   Tolfenamic Acid 3 [extracellular space] <=> Tolfenamic Acid 3 [periplasm]

540. Tolfenamic Acid 4 diffusion extracellular to periplasm
   Tolfenamic Acid 4 [extracellular space] <=> Tolfenamic Acid 4 [periplasm]

541. N-(2-Hydroxymethyl-3-Chlorophenyl)-Anthranilic Acid  diffusion extracellular to periplasm
   N-(2-Hydroxymethyl-3-Chlorophenyl)-Anthranilic Acid [extracellular space] <=> N-(2-Hydroxymethyl-3-Chlorophenyl)-Anthranilic Acid [periplasm]

542. N-(2-Hydroxymethyl-3-Chloro-4-Hydroxyphenyl)-Anthranilic Acid  diffusion extracellular to periplasm
   N-(2-Hydroxymethyl-3-Chloro-4-Hydroxyphenyl)-Anthranilic Acid [extracellular space] <=> N-(2-Hydroxymethyl-3-Chloro-4-Hydroxyphenyl)-Anthranilic Acid [periplasm]

543. N-(2-Formyl-3-Chlorophenyl) Anthranilic Acid  diffusion extracellular to periplasm
   N-(2-Formyl-3-Chlorophenyl) Anthranilic Acid [extracellular space] <=> N-(2-Formyl-3-Chlorophenyl) Anthranilic Acid [periplasm]

544. Tolfenamic Acid M4A diffusion extracellular to periplasm
   Tolfenamic Acid M4A [extracellular space] <=> Tolfenamic Acid M4A [periplasm]

545. N-(2-Methyl-3- Chloro-4-Hydroxyphenyl)-Anthranilic Acid  diffusion extracellular to periplasm
   N-(2-Methyl-3- Chloro-4-Hydroxyphenyl)-Anthranilic Acid [extracellular space] <=> N-(2-Methyl-3- Chloro-4-Hydroxyphenyl)-Anthranilic Acid [periplasm]

546. Tolfenamic Acid M5A diffusion extracellular to periplasm
   Tolfenamic Acid M5A [extracellular space] <=> Tolfenamic Acid M5A [periplasm]

547. Tolfenamic Acid M5B diffusion extracellular to periplasm
   Tolfenamic Acid M5B [extracellular space] <=> Tolfenamic Acid M5B [periplasm]

548. N-(2-Methyl-3-Chloro-5-Hydroxyphenyl)-Anthranilic Acid  diffusion extracellular to periplasm
   N-(2-Methyl-3-Chloro-5-Hydroxyphenyl)-Anthranilic Acid [extracellular space] <=> N-(2-Methyl-3-Chloro-5-Hydroxyphenyl)-Anthranilic Acid [periplasm]

549. N-(2-Carboxy-3-Chlorophenyl)-Anthranilic Acid  diffusion extracellular to periplasm
   N-(2-Carboxy-3-Chlorophenyl)-Anthranilic Acid [extracellular space] <=> N-(2-Carboxy-3-Chlorophenyl)-Anthranilic Acid [periplasm]

550. N-(2-Methyl-3-Chloro-4-Metoxyphenyl)-Anthranilic Acid  diffusion extracellular to periplasm
   N-(2-Methyl-3-Chloro-4-Metoxyphenyl)-Anthranilic Acid [extracellular space] <=> N-(2-Methyl-3-Chloro-4-Metoxyphenyl)-Anthranilic Acid [periplasm]

551. Tolfenamic Acid diffusion extracellular to periplasm
   Tolfenamic Acid [extracellular space] <=> Tolfenamic Acid [periplasm]

552. Telmisartan Glucuronide diffusion extracellular to periplasm
   Telmisartan Glucuronide [extracellular space] <=> Telmisartan Glucuronide [periplasm]

553. Telmisartan diffusion extracellular to periplasm
   Telmisartan [extracellular space] <=> Telmisartan [periplasm]

554. thiomethyl-conjugate-acetaminophen diffusion extracellular to periplasm
   thiomethyl-conjugate-acetaminophen [extracellular space] <=> thiomethyl-conjugate-acetaminophen [periplasm]

555. Tolcapone N-Acetyl Amino Glucuronide diffusion extracellular to periplasm
   Tolcapone N-Acetyl Amino Glucuronide [extracellular space] <=> Tolcapone N-Acetyl Amino Glucuronide [periplasm]

556. Tolcapone N-Acetyl Amino Metabolite diffusion extracellular to periplasm
   Tolcapone N-Acetyl Amino Metabolite [extracellular space] <=> Tolcapone N-Acetyl Amino Metabolite [periplasm]

557. Tolcapone Amine Glucuronide diffusion extracellular to periplasm
   Tolcapone Amine Glucuronide [extracellular space] <=> Tolcapone Amine Glucuronide [periplasm]

558. Tolcapone Amine Derivative diffusion extracellular to periplasm
   Tolcapone Amine Derivative [extracellular space] <=> Tolcapone Amine Derivative [periplasm]

559. Tolcapone 3-Beta-D-Glucuronide diffusion extracellular to periplasm
   Tolcapone 3-Beta-D-Glucuronide [extracellular space] <=> Tolcapone 3-Beta-D-Glucuronide [periplasm]

560. Tolcapone?Ñ?è diffusion extracellular to periplasm
   Tolcapone [extracellular space] <=> Tolcapone [periplasm]

561. Tempol Hydroxylamine diffusion extracellular to periplasm
   Tempol Hydroxylamine [extracellular space] <=> Tempol Hydroxylamine [periplasm]

562. Tempol 1-O-Glucuronide And 4-O-Glucoside diffusion extracellular to periplasm
   Tempol 1-O-Glucuronide And 4-O-Glucoside [extracellular space] <=> Tempol 1-O-Glucuronide And 4-O-Glucoside [periplasm]

563. Tempol 4-O-Glucuronide diffusion extracellular to periplasm
   Tempol 4-O-Glucuronide [extracellular space] <=> Tempol 4-O-Glucuronide [periplasm]

564. Tempol 4-O-Glucoside diffusion extracellular to periplasm
   Tempol 4-O-Glucoside [extracellular space] <=> Tempol 4-O-Glucoside [periplasm]

565. L-tryptophan diffusion extracellular to periplasm
   L-tryptophan [extracellular space] <=> L-tryptophan [periplasm]

566. L-tryptophan reversible transport via proton symport, periplasmatic
   H+ [periplasm] + L-tryptophan [periplasm] <=> H+ [cytosol] + L-tryptophan [cytosol]

567. thiomethyl-sulphoxide-acetaminophen-glucuronide diffusion extracellular to periplasm
   thiomethyl-sulphoxide-acetaminophen-glucuronide [extracellular space] <=> thiomethyl-sulphoxide-acetaminophen-glucuronide [periplasm]

568. thiosulfate(2-) diffusion extracellular to periplasm
   thiosulfate(2-) [extracellular space] <=> thiosulfate(2-) [periplasm]

569. thiosulfate transport via ABC system, periplasmatic, EC 3.6.3.25
   ATP [cytosol] + H2O [cytosol] + thiosulfate(2-) [periplasm] => ADP [cytosol] + H+ [cytosol] + phosphate [cytosol] + thiosulfate(2-) [cytosol]

570. Tyr-194 of apo-glycogenin protein (primer for glycogen synthesis) diffusion extracellular to periplasm
   Tyr-194 of apo-glycogenin protein (primer for glycogen synthesis) [extracellular space] <=> Tyr-194 of apo-glycogenin protein (primer for glycogen synthesis) [periplasm]

571. uracil diffusion extracellular to periplasm
   uracil [extracellular space] <=> uracil [periplasm]

572. uracil transport in via proton symport, periplasmatic
   H+ [periplasm] + uracil [periplasm] => H+ [cytosol] + uracil [cytosol]

573. Urea diffusion extracellular to periplasm
   Urea [extracellular space] <=> Urea [periplasm]

574. Urea Transport via Facilitate Diffusion, periplasmatic
   Urea [periplasm] <=> Urea [cytosol]

575. Uridine diffusion extracellular to periplasm
   Uridine [extracellular space] <=> Uridine [periplasm]

576. Uridine Transport in via Proton Symport Reversible, periplasmatic
   H+ [periplasm] + Uridine [periplasm] <=> H+ [cytosol] + Uridine [cytosol]

577. L-valine diffusion extracellular to periplasm
   L-valine [extracellular space] <=> L-valine [periplasm]

578. L-valine reversible transport via proton symport, periplasmatic
   H+ [periplasm] + L-valine [periplasm] <=> H+ [cytosol] + L-valine [cytosol]

579. Xanthine diffusion extracellular to periplasm
   Xanthine [extracellular space] <=> Xanthine [periplasm]

580. xanthine transport in via proton symport, periplasmatic
   H+ [periplasm] + Xanthine [periplasm] => H+ [cytosol] + Xanthine [cytosol]

581. Xylooligosaccharide, xylotetraose diffusion extracellular to periplasm
   Xylooligosaccharide, xylotetraose [extracellular space] <=> Xylooligosaccharide, xylotetraose [periplasm]

582. Xylotetraose transport via ABC system, periplasmatic
   ATP [cytosol] + H2O [cytosol] + Xylooligosaccharide, xylotetraose [periplasm] => ADP [cytosol] + H+ [cytosol] + phosphate [cytosol] + Xylooligosaccharide, xylotetraose [cytosol]

583. aldehydo-D-xylose diffusion extracellular to periplasm
   aldehydo-D-xylose [extracellular space] <=> aldehydo-D-xylose [periplasm]

584. D-xylose transport via ABC system, periplasmatic
   ATP [cytosol] + H2O [cytosol] + aldehydo-D-xylose [periplasm] => ADP [cytosol] + H+ [cytosol] + phosphate [cytosol] + aldehydo-D-xylose [cytosol]

585. D-Xylose Reversible Transport, periplasmatic
   aldehydo-D-xylose [periplasm] <=> aldehydo-D-xylose [cytosol]

Subsystem: Transport, periplasmatic